iGC535_Toluene (abzuniga22/gem3): tRNA Charging
Organism: Nitrosomonas europaea
11 reactions and 14 genes.

reaction | equation | compartment | EC | gene rule | PMID
ALATRS: Alanyl-tRNA synthetase | L-Alanine + ATP + TRNA(Ala) → AMP + Diphosphate + L-Alanyl-tRNA(Ala) | cytosol | 6.1.1.7 | ALW85_RS10045 | -
ASPTRS: Aspartyl-tRNA synthetase | L-Aspartate + ATP + TRNA(Asp) → AMP + Diphosphate + L-Aspartyl-tRNA(Asp) | cytosol | 6.1.1.12, 6.1.1.23 | ALW85_RS11765 | -
CYSTRS: Cysteinyl-tRNA synthetase | ATP + L-Cysteine + TRNA(Cys) → AMP + Diphosphate + L-Cysteinyl-tRNA(Cys) | cytosol | 6.1.1.15, 6.1.1.16 | (ALW85_RS00235) or (ALW85_RS06860) | -
FMETTRS: Methionyl-tRNA formyltransferase | 10-Formyltetrahydrofolate + L-Methionyl-tRNA (Met) → H+ + 5,6,7,8-Tetrahydrofolate + N-Formylmethionyl-tRNA | cytosol | 2.1.2.9 | (ALW85_RS10255) or (ALW85_RS11335) | -
GLNTRS: Glutaminyl-tRNA synthetase | ATP + L-Glutamine + TRNA(Gln) → AMP + Diphosphate + L-Glutaminyl-tRNA(Gln) | cytosol | 6.1.1.18 | (ALW85_RS12285) or (ALW85_RS12320) | -
GLYTRS: Glycyl-tRNA synthetase | ATP + Glycine + TRNA(Gly) → AMP + Diphosphate + Glycyl-tRNA(Gly) | cytosol | 6.1.1.14 | (ALW85_RS06155) and (ALW85_RS06160) | -
HISTRS: Histidyl-tRNA synthetase | ATP + L-Histidine + TRNA(His) → AMP + Diphosphate + L-Histidyl-tRNA(His) | cytosol | 6.1.1.21 | ALW85_RS00785 | -
LYSTRS: Lysyl-tRNA synthetase | ATP + L-Lysine + TRNA(Lys) → AMP + Diphosphate + L-Lysine-tRNA (Lys) | cytosol | 6.1.1.6 | ALW85_RS12280 | -
PROTRS: Prolyl-tRNA synthetase | ATP + L-Proline + TRNA(Pro) → AMP + Diphosphate + L-Prolyl-tRNA(Pro) | cytosol | 6.1.1.15 | ALW85_RS06860 | -
SERTRS2: Seryl-tRNA synthetase (selenocystein) | ATP + L-Serine + TRNA(SeCys) → AMP + Diphosphate + L-Seryl-tRNA(Sec) | cytosol | 6.1.1.11 | ALW85_RS00935 | -
THRTRS: Threonyl-tRNA synthetase | ATP + L-Threonine + TRNA(Thr) → AMP + Diphosphate + L-Threonyl-tRNA(Thr) | cytosol | 6.1.1.3 | ALW85_RS05010 | -